One subsystem of 1496.5105.PATRIC.KEGGprot.bhi (csbl/cdifficile_diet_interactions), a genome-scale metabolic model of an organism or community that the file does not name: 10 reactions and 6 genes.
The model file names no subsystems; reactions are grouped by the subsystem or pathway that their identifiers have in BiGG, VMH, KEGG or MetaCyc, so a group may be only a fragment of its pathway.
The model names genes by KEGG entries, such as rhj:HZY79_12550. These are probably homologs, not this organism's own genes.

- 4-(Phosphonooxy)-threonine + NAD <=> 2-Amino-3-oxo-4-phosphonooxybutyrate + NADH + H+ in the cytosol. NAD-dependent threonine 4-phosphate dehydrogenase (EC 1.1.1.262), encoded by rhj:HZY79_12550.
- H+ + 2-Amino-3-oxo-4-phosphonooxybutyrate => 3-Amino-2-oxopropyl phosphate + CO2 in the cytosol. rxn05116, encoded by rhj:HZY79_12550.
- Pyridoxol + O2 => Pyridoxal + H2O2 in the cytosol. Pyridoxine:oxygen oxidoreductase (deaminating) (EC 1.1.3.12, 1.4.3.5), encoded by ccb:Clocel_4056 or metz:METMT2_0748.
- ATP + Pyridoxal <=> ADP + Pyridoxal phosphate + H+ in the cytosol. Rxnbwi-11.D (EC 2.7.1.35), encoded by cdf:CD630_13530.
- PM + H2O + O2 => NH3 + H2O2 + Pyridoxal in the cytosol. Pyridoxamine:oxygen oxidoreductase (deaminating) (EC 1.4.3.5), encoded by ccb:Clocel_4056 or metz:METMT2_0748.
- H2O + 4-(Phosphonooxy)-threonine => 4-Hydroxy-L-threonine + Phosphate in the cytosol. O-Phospho-4-hydroxy-L-threonine phospho-lyase (adding water) (EC 4.2.3.1), encoded by bcg:BCG9842_B3356 or cdf:CD630_21180.
- ATP + Pyridoxol <=> ADP + H+ + Pyridoxine phosphate in the cytosol. 2.7.1.35 (Plastidal) (EC 2.7.1.-), encoded by cdf:CD630_13530.
- Pyridoxine phosphate + O2 => Pyridoxal phosphate + H2O2 in the cytosol. 1.4.3.5 (Plastidal), encoded by ccb:Clocel_4056 or metz:METMT2_0748.
- ATP + PM <=> ADP + H+ + Pyridoxamine phosphate in the cytosol. 2.7.1.35 (Plastidal), encoded by cdf:CD630_13530.
- Pyridoxamine phosphate + H2O + O2 => NH3 + Pyridoxal phosphate + H2O2 in the cytosol. 1.4.3.5 (Plastidal), encoded by ccb:Clocel_4056 or metz:METMT2_0748.

Subsystem: Vitamin B6 metabolism